O-Antigen nucleotide sugar biosynthesis - Pseudarthrobacter sp. So.54
KEGG pathway psso00541
Organism: Pseudarthrobacter sp. So.54 (Prokaryotes > Bacteria > Actinomycetota > Pseudarthrobacter)
Projected from a reference pathway through KEGG orthologs, so not all of it need apply to this organism.
Only part of this genome's gene assignments is listed here.
Class: Metabolism > Glycan biosynthesis and metabolism

Reactions:
- UDP-N-acetyl-alpha-D-glucosamine <=> UDP-N-acetyl-D-mannosamine (R00420, EC 5.1.3.14). Catalysed by UDP-N-acetylglucosamine 2-epimerase (non-hydrolysing): wecB (ACOM2C_05440).
- D-Glucose 1-phosphate <=> UDP-glucose. UTP + D-Glucose 1-phosphate <=> Diphosphate + UDP-glucose (R00289, EC 2.7.7.9). Catalysed by UTP--glucose-1-phosphate uridylyltransferase: galU (ACOM2C_07830), galU (ACOM2C_09190).
